One subsystem of 1950378.0 (lanl/friendlyNets), a genome-scale metabolic model of Bacteroidales bacterium UBA1176: 3 reactions and 2 genes.
The model file names no subsystems; reactions are grouped by the subsystem or pathway that their identifiers have in BiGG, VMH, KEGG or MetaCyc, so a group may be only a fragment of its pathway.

- NADP + Glycerol-3-phosphate ⇌ NADPH + H+ + Glycerone-phosphate in the cytosol. sn-Glycerol-3-phosphate:NADP+ 2-oxidoreductase (EC 1.1.1.94), encoded by MDA3822087.1.
- NAD + Glycerol-3-phosphate ⇌ NADH + H+ + Glycerone-phosphate in the cytosol. sn-Glycerol-3-phosphate:NAD+ 2-oxidoreductase (EC 1.1.1.8, 1.1.1.94), encoded by MDA3822087.1.
- FAD + H+ + Glycerol-3-phosphate ⇌ Glycerone-phosphate + FADH2 in the cytosol. sn-Glycerol-3-phosphate:(acceptor) 2-oxidoreductase (EC 1.1.5.3, 1.1.99.5), encoded by MDA3821219.1.

Subsystem: Glycerophospholipid metabolism